44275.5 (emmamglass/PATHGENN): Glycolysis / Gluconeogenesis
Organism: Leptospira interrogans serovar Copenhageni
26 reactions and 44 genes.
The model file names no subsystems; reactions are grouped by the subsystem or pathway that their identifiers have in BiGG, VMH, KEGG or MetaCyc, so a group may be only a fragment of its pathway.
Gene identifiers with a prefix, such as tpe:Tpen_1516, appear to be sequence matches in KEGG and can belong to other species.

1. ALCOHOL-DEHYDROG-RXN (rxn38034_c), EC 1.1.1.1, 1.1.1.71
   Ethanol + NAD ⇌ Acetaldehyde + NADH + H+  (cytosol)
   Genes: tpe:Tpen_1516 or ipo:Ilyop_0062 or lil:LA_3354 or lil:LA_0325 or bxe:Bxe_C1266 or lic:LIC_11586 or lic:LIC_11357

2. Aldehyde Dehydrogenase, Putative (Aldh) (rxn31362_c), EC 1.2.1.3, 1.2.1.5
   H2O + NAD + Acetaldehyde ⇌ NADH + Acetate + 2 H+  (cytosol)
   Genes: sld:T261_0279 or lic:LIC_12761

3. Acetyl-Coa Synthetase (rxn30338_c), EC 6.2.1.1
   ATP + CoA + Acetate → PPi + AMP + Acetyl-CoA + H+  (cytosol)
   Genes: lic:LIC_13404

4. DIHYDLIPACETRANS-RXN (rxn38077_c), EC 2.3.1.12
   Dihydrolipoamide + Acetyl-CoA ⇌ S-Acetyldihydrolipoamide + CoA  (cytosol)
   Genes: pfe:PSF113_3716 or sen:SACE_4756 or lil:LA_2008

5. 2-(alpha-Hydroxyethyl)thiamine diphosphate:lipoamide (rxn34254_c), EC 1.2.4.1
   Lipoamide + 2-Hydroxyethyl-ThPP ⇌ TPP + S-Acetyldihydrolipoamide  (cytosol)
   Genes: lil:LA_2010 or lil:LA_2009

6. pyruvate dehydrogenase E1 component alpha subunit (rxn31361_c), EC 1.2.4.1, 2.2.1.6, 4.1.1.1
   Pyruvate + TPP + H+ → CO2 + 2-Hydroxyethyl-ThPP  (cytosol)
   Genes: lil:LA_2570 or lic:LIC_11410 or lil:LA_2010 or rub:GBA63_11955 or lic:LIC_12764 or lil:LA_2009

7. 2-Phospho-D-glycerate 2,3-phosphomutase (rxn35234_c), EC 5.4.2.1, 5.4.2.11, 5.4.2.12
   3-Phosphoglycerate ⇌ 2-Phospho-D-glycerate  (cytosol)
   Genes: aft:BBF96_06095 or ndv:NDEV_0242 or lic:LIC_10383 or lie:LIF_B121

8. 14-3-2-protein (rxn37953_c), EC 4.2.1.11
   2-Phospho-D-glycerate ⇌ H2O + Phosphoenolpyruvate  (cytosol)
   Genes: lil:LA_1951

9. Gtp:Oxaloacetate Carboxy-Lyase (Adding Gtp;Phosphoenolpyruvate-Forming) (rxn00305_c), EC 4.1.1.32
   Oxaloacetate + GTP ⇌ CO2 + GDP + Phosphoenolpyruvate  (cytosol)
   Genes: tbz:BK011_03200

10. ATP:oxaloacetate carboxy-lyase (transphosphorylating) (rxn35519_c), EC 4.1.1.49
   ATP + Oxaloacetate ⇌ ADP + CO2 + Phosphoenolpyruvate  (cytosol)
   Genes: lil:LA_0251

11. ATP:pyruvate 2-O-phosphotransferase (rxn35242_c), EC 2.7.1.40
   ADP + Phosphoenolpyruvate + H+ ⇌ ATP + Pyruvate  (cytosol)
   Genes: lil:LB_353 or lil:LA_2924

12. ATP:alpha-D-glucose 6-phosphotransferase (rxn38359_c), EC 2.7.1.1, 2.7.1.2
   ALPHA-D-GLUCOSE + ATP ⇌ 6-O-phosphonato-alpha-D-glucopyranose + ADP + H+  (cytosol)
   Genes: lil:LA_1437

13. RXN-6182 (rxn38399_c), EC 5.3.1.9
   6-O-phosphonato-alpha-D-glucopyranose ⇌ 6-O-phosphonato-beta-D-fructofuranose  (cytosol)
   Genes: lil:LA_3888 or bcw:Q7M_741

14. 6-phosphofructokinase (rxn38004_c), EC 2.7.1.11
   ATP + 6-O-phosphonato-beta-D-fructofuranose ⇌ 1,6-di-O-phosphonato-beta-D-fructofuranose + ADP + H+  (cytosol)
   Genes: lil:LB_111

15. D-fructose 1,6-diphosphatase (rxn30665_c), EC 3.1.3.11
   H2O + 1,6-di-O-phosphonato-beta-D-fructofuranose ⇌ Phosphate + 6-O-phosphonato-beta-D-fructofuranose  (cytosol)
   Genes: lil:LA_2226

16. 1,6-Diphosphofructose aldolase (rxn38097_c), EC 4.1.2.13
   1,6-di-O-phosphonato-beta-D-fructofuranose ⇌ Glycerone-phosphate + Glyceraldehyde3-phosphate  (cytosol)
   Genes: lil:LA_1532

17. Triosephosphate Isomerase (rxn33035_c), EC 5.3.1.1
   Glyceraldehyde3-phosphate ⇌ Glycerone-phosphate  (cytosol)
   Genes: lic:LIC_12094

18. 3-phosphoglyceraldehyde dehydrogenase (rxn38113_c), EC 1.2.1.12, 1.2.1.59
   NAD + Phosphate + Glyceraldehyde3-phosphate ⇌ 1,3-Bisphospho-D-glycerate + NADH + H+  (cytosol)
   Genes: lil:LA_1704

19. 3-PGK (rxn38257_c), EC 2.7.2.3
   ATP + 3-Phosphoglycerate ⇌ ADP + 1,3-Bisphospho-D-glycerate  (cytosol)
   Genes: lic:LIC_12091 or dsd:GD606_04755

20. Enzyme N6-(Dihydrolipoyl)Lysine:Nad+ Oxidoreductase; Dihydrolipoyl Dehydrogenase (rxn31329_c), EC 1.8.1.4
   Dihydrolipoamide-E + NAD ⇌ Enzyme N6-(lipoyl)lysine + NADH + H+  (cytosol)
   Genes: lic:LIC_11159 or lic:LIC_12475 or lic:LIC_11803

21. Itp:Oxaloacetate Carboxy-Lyase (Adding Itp; Phosphoenolpyruvate-Forming) (rxn00519_c), EC 4.1.1.32
   ITP + Oxaloacetate → IDP + CO2 + Phosphoenolpyruvate  (cytosol)
   Genes: tbz:BK011_03200

22. Phosphoglucomutase (rxn33867_c), EC 5.4.2.2, 5.4.2.5
   Glucose-1-phosphate ⇌ D-glucose-6-phosphate  (cytosol)
   Genes: salx:SALLE_v1c03860 or lis:LIL_11890

23. Glucose-6-Phosphate Isomerase (rxn34220_c), EC 5.1.3.15, 5.3.1.9
   D-glucose-6-phosphate ⇌ beta-D-Glucose 6-phosphate  (cytosol)
   Genes: lil:LA_3888 or bcw:Q7M_741

24. Glucokinase (rxn33404_c), EC 2.7.1.1, 2.7.1.2
   beta-D-Glucose + ATP ⇌ beta-D-Glucose 6-phosphate + ADP + H+  (cytosol)
   Genes: lil:LA_1437

25. Glucose-6-Phosphate Isomerase (rxn33486_c), EC 5.3.1.9
   beta-D-Glucose 6-phosphate ⇌ D-fructose-6-phosphate  (cytosol)
   Genes: lil:LA_3888 or bcw:Q7M_741

26. Aldose 1-epimerase (rxn34185_c), EC 5.1.3.3
   D-Glucose ⇌ beta-D-Glucose  (cytosol)
   Genes: lis:LIL_11918